CDP-diacylglycerol biosynthesis II in Lactobacillus ultunensis DSM 16047
Subsystem of Generated by homology with MetaCyc database (JunGeng/Microbiota-D3), a genome-scale metabolic model of Lactobacillus ultunensis DSM 16047. It holds 3 reactions and 3 genes.

1. glycerol-3-phosphate dehydrogenase, EC 1.1.1.94
   glycerone phosphate + NADH-P-OR-NOP + H+ => sn-glycerol 3-phosphate + NAD(P)+  (system)
   Genes: WP_007125243.1

2. 1-acylglycerol-3-phosphate acyltransferase;lysophosphatidate acyltransferase;acyl-[acp]:1-acyl-sn-glycerol-3-phosphate 2-O-acyltransferase;1-acyl-sn-gylcerol-3-phosphate acyl transferase, EC 2.3.1.51
   Acyl-[acyl-carrier protein] + ACYL-SN-GLYCEROL-3P => Acyl carrier protein + 1-acyl-2-hexadecenoyl-sn-glycero-3-phosphate  (system)
   Genes: WP_007126327.1

3. phosphatidate cytidylyltransferase;CTP:phosphatidate cytidyltransferase;CDP-diacylglycerol synthase, EC 2.7.7.41
   CTP + 1-acyl-2-hexadecenoyl-sn-glycero-3-phosphate + H+ => CDP-DAG + diphosphate  (system)
   Genes: WP_007126320.1

Genes: WP_007125243.1, WP_007126320.1, WP_007126327.1